One subsystem of Path2Models BMID000000142662, a genome-scale metabolic model of Corynebacterium pseudotuberculosis (strain I19): 1 reaction and 1 gene.
The model assigns no subsystems; reactions are grouped by the KEGG pathway of their KEGG reaction, so a group may be only a fragment of its pathway. Arrows are two-way because the pipeline did not curate directions.

1. FMNH2:NAD+ oxidoreductase, EC 1.5.1.-, 1.5.1.29, 1.5.1.39, 1.5.1.41, 1.5.1.42
   2 H(+) + NADH(2-) + flavin mononucleotide ⇌ FMNH2 + NAD(+)  (intracellular)
   Genes: CpI19_1240

Subsystem: Biosynthesis of type II polyketide products